Propanoate metabolism in Holdemanella biformis
Subsystem of 1735.14 (emmamglass/ProbioticsAndWomensHealth), a genome-scale metabolic model of Holdemanella biformis. It holds 6 reactions and 10 genes.
The model file names no subsystems; reactions are grouped by the subsystem or pathway that their identifiers have in BiGG, VMH, KEGG or MetaCyc, so a group may be only a fragment of its pathway.
Gene identifiers with a prefix, such as ebm:SG0102_27760, appear to be sequence matches in KEGG and can belong to other species.

- 2-Hydroxybutyrate + NAD ⇌ 2-Oxobutyrate + NADH + H+ in the cytosol. 2-Hydroxybutyrate:NAD+ oxidoreductase (EC 1.1.1.27), encoded by ebm:SG0102_27760 or fro:AALO17_17110 or ciu:G4D55_14695.
- CoA + 2-Oxobutyrate ⇌ Formate + Propionyl-CoA in the cytosol. 2-Oxobutanoate formate lyase (EC 2.3.1.-, 2.3.1.54), encoded by bprl:CL2_31230 or mfun:GXM21_03035 or aarg:Aargi30884_12240.
- Propionyl-CoA + Phosphate ⇌ Propionyl phosphate + CoA in the cytosol. PTAALT-RXN (EC 2.3.1.-, 2.3.1.222, 2.3.1.8), encoded by euc:EC1_02650.
- ATP + Propionate ⇌ ADP + Propionyl phosphate in the cytosol. ATP:propanoate phosphotransferase (EC 2.7.2.1, 2.7.2.15), encoded by euc:EC1_14560.
- Lactoyl-CoA + Propionate ⇌ Propionyl-CoA + L-Lactate in the cytosol. Lactoyl-Coa:Propanoate Coa-Transferase (EC 2.8.3.-, 2.8.3.1), encoded by euc:EC1_11870.
- 1,2-Propanediol + NAD ⇌ NADH + H+ + L-Lactaldehyde in the cytosol. Propane-1,2-diol:NAD+ oxidoreductase (EC 1.1.1.77), encoded by aarg:Aargi30884_18520.